Model Exported from COBRA Toolbox (emilpaulitz/PCM): MetaCyc:stachyose degradation
Organism: an organism or community that the file does not name
4 reactions and 8 genes.

- UDP-Glucose <=> UDP-alpha-D-galactose in the chloroplast. UDPG epimerase (EC 5.1.3.2), encoded by Lj0g3v0047069.1 or Lj2g3v2088380.1. KEGG R00291.
- UDP-Glucose + alpha-D-Galactose 1-phosphate <=> UDP-alpha-D-galactose + 2 H+, proton + Glucose 1-phosphate in the chloroplast. UDP-glucose:alpha-D-galactose-1-phosphate uridylyltransferase (EC 2.7.7.12), no gene assigned. Evidence and GPR from Uniprot or BRENDA
- Uridine triphosphate + alpha-D-Galactose 1-phosphate <=> Diphosphate, Pyrophosphate + UDP-alpha-D-galactose + H+, proton in the chloroplast. UTP:alpha-D-galactose-1-phosphate uridylyltransferase (EC 2.7.7.10, 2.7.7.64), encoded by Potri.002G077400 or Potri.005G183200 or Potri.019G034400 or Potri.006G233200. Evidence and GPR from Uniprot or BRENDA
- Adenosine 5-triphosphate + H+, proton + alpha-D-Galactose <=> Adenosine 5-diphosphate + alpha-D-Galactose 1-phosphate in the chloroplast. ATP:alpha-D-galactose 1-phosphotransferase (EC 2.7.1.6), encoded by Potri.008G102800 or Potri.010G148100. Evidence and GPR from Uniprot or BRENDA

Genes: Lj0g3v0047069.1, Lj2g3v2088380.1, Potri.008G102800, Potri.010G148100, Potri.002G077400, Potri.005G183200, Potri.019G034400, Potri.006G233200